One subsystem of EMBL GEMs Atopobium minutum DSM 20586, a genome-scale metabolic model of Atopobium minutum DSM 20586: 13 reactions and 7 genes.
The model file names no subsystems; reactions are grouped by the subsystem or pathway that their identifiers have in BiGG, VMH, KEGG or MetaCyc, so a group may be only a fragment of its pathway.

1. Adenosylhomocysteinase, EC 3.3.1.1
   S-Adenosyl-L-homocysteine + H2O <=> Adenosine + L-Homocysteine  (cytosol)

2. Cystathionine beta synthase, EC 4.2.1.22
   L-Homocysteine + L-Serine => L-Cystathionine + H2O  (cytosol)

3. Cystathionine b-lyase, EC 4.4.1.8
   L-Cystathionine + H2O => L-Homocysteine + Ammonium + Pyruvate  (cytosol)
   Genes: WP_002564243.1

4. S-adenosylhomocysteine nucleosidase, EC 3.2.2.9
   S-Adenosyl-L-homocysteine + H2O => Adenine + S-Ribosyl-L-homocysteine  (cytosol)
   Genes: WP_057001890.1

5. S-ribosylhomocysteine cleavage enzyme, EC 4.4.1.21
   S-Ribosyl-L-homocysteine => 4,5-dihydroxy-2,3-pentanedione + L-Homocysteine  (cytosol)
   Genes: WP_002563288.1

6. 4,5-dihydroxy-2,3-pentanedione cyclization (spontaneous)
   4,5-dihydroxy-2,3-pentanedione => (2R,4S)-2-methyl-2,4-dihydroxydihydrofuran-3-one  (cytosol)
   Genes: none (spontaneous)

7. (2R,4S)-2-methyl-2,3,3,4-tetrahydroxytetrahydrofuran synthesis (spontaneous)
   H2O + (2R,4S)-2-methyl-2,4-dihydroxydihydrofuran-3-one => (2R,4S)-2-methyl-2,3,3,4-tetrahydroxytetrahydrofuran  (cytosol)
   Genes: none (spontaneous)

8. Cytosine 5 methyltransferase, EC 2.1.1.37
   S-Adenosyl-L-methionine + Cytosine <=> S-Adenosyl-L-homocysteine + H+ + 5-Methylcytosine  (cytosol)
   Genes: WP_082622419.1

9. Methionine adenosyltransferase, EC 2.5.1.6
   ATP + H2O + L-Methionine => S-Adenosyl-L-methionine + Phosphate + Diphosphate  (cytosol)
   Genes: WP_021736287.1 or WP_057002026.1

10. Methionine oxidation (spontaneous)
   Hydrogen peroxide + L-Methionine => H2O + L-Methionine Sulfoxide  (cytosol)
   Genes: none (spontaneous)

11. L-methionine-S-oxide reductase, EC 1.8.4.14
   L-Methionine Sulfoxide + Reduced thioredoxin => H2O + L-Methionine + Oxidized thioredoxin  (cytosol)
   Genes: WP_035424958.1

12. Methionine oxidation 2 (spontaneous)
   Hydrogen peroxide + L-Methionine => H2O + L-methionine-R-sulfoxide  (cytosol)
   Genes: none (spontaneous)

13. L-methionine-R-sulfoxide reductase, EC 1.8.4.14
   L-methionine-R-sulfoxide + Reduced thioredoxin => H2O + L-Methionine + Oxidized thioredoxin  (cytosol)
   Genes: WP_035424958.1

Genes: WP_057001890.1, WP_002564243.1, WP_082622419.1, WP_021736287.1, WP_057002026.1, WP_035424958.1, WP_002563288.1

Subsystem: Methionine Metabolism